kegg:Carbapenem biosynthesis in Pseudomonas putida KT2440
Subsystem of Pseudomonas putida KT2440 (brsynth/rptools), a genome-scale metabolic model of Pseudomonas putida KT2440. It holds 4 reactions and 3 genes.

reaction | equation | compartment | EC | gene rule | PMID
RBA1EB653 | ATP + L-glutamate → L-gamma-glutamyl phosphate(2-) + ADP | cytoplasm | 2.7.2.11 | PROB_PSEPK | -
R83963088 | H(+) + L-gamma-glutamyl phosphate(2-) + NADPH → L-glutamate 5-semialdehyde + NADP(+) + phosphate | cytoplasm | 1.2.1.41 | PROA_PSEPK | -
RF471B1E2 | H(+) + 1-pyrroline-5-carboxylate + H2O ⇌ L-glutamate 5-semialdehyde | cytoplasm | - | - | -
RC4D2F1CF | L-proline + FAD → 1-pyrroline-5-carboxylate + FADH2 | cytoplasm | 1.5.-.-, 1.5.99.8 | Q88D80_PSEPK | -

Genes: PROA_PSEPK, PROB_PSEPK, Q88D80_PSEPK